One subsystem of AGORA2 Prevotella oris C735, a genome-scale metabolic model of Prevotella oris C735, version 2.01: 11 reactions and 10 genes.
Reactions are grouped by the subsystem they have in other AGORA2 strains.

reaction | equation | compartment | EC | gene rule | PMID
3-deoxy-D-arabino-heptulosonate 7-phosphate synthetase | D-Erythrose 4-phosphate + H2O + Phosphoenolpyruvate -> 2-Dehydro-3-deoxy-D-arabino-heptonate 7-phosphate + phosphate | cytoplasm | 4.1.2.15 | HMPREF0665_RS13175 and unknown genes | -
3-dehydroquinate synthase | 2-Dehydro-3-deoxy-D-arabino-heptonate 7-phosphate -> 3-Dehydroquinate + phosphate | cytoplasm | 4.2.3.4 | HMPREF0665_RS01195 | -
3-dehydroquinate dehydratase, irreversible | 3-Dehydroquinate -> 3-Dehydroshikimate + H2O | cytoplasm | 4.2.1.10 | HMPREF0665_RS08470 | -
shikimate dehydrogenase | 3-Dehydroshikimate + H+ + NADPH <-> NADP+ + Shikimate | cytoplasm | 1.1.1.25 | HMPREF0665_RS01225 | -
shikimate kinase | ATP + Shikimate -> ADP + H+ + Shikimate 5-phosphate | cytoplasm | 2.7.1.71 | HMPREF0665_RS09695 | -
3-phosphoshikimate 1-carboxyvinyltransferase | Phosphoenolpyruvate + Shikimate 5-phosphate <-> 5-O-(1-Carboxyvinyl)-3-phosphoshikimate + phosphate | cytoplasm | 2.5.1.19 | HMPREF0665_RS04230 | -
chorismate synthase | 5-O-(1-Carboxyvinyl)-3-phosphoshikimate -> chorismate + phosphate | cytoplasm | 4.2.3.5 | HMPREF0665_RS07915 | -
chorismate mutase | chorismate -> Prephenate | cytoplasm | 5.4.99.5 | - | -
L-arogenate:2-oxoglutarate aminotransferase | L-Arogenate + Oxaloacetate <-> L-aspartate + Prephenate | cytoplasm | 2.6.1.57 | HMPREF0665_RS13170 | -
prephenate dehydratase | H+ + Prephenate -> CO2 + H2O + keto-phenylpyruvate | cytoplasm | 4.2.1.51 | HMPREF0665_RS13165 | -
Phenylalanine Transaminase | 2-Oxoglutarate + L-phenylalanine <-> L-glutamate + keto-phenylpyruvate | cytoplasm | 2.6.1.1, 2.6.1.42, 2.6.1.5, 2.6.1.57, 2.6.1.58, 2.6.1.9 | HMPREF0665_RS13170 or (unknown gene and HMPREF0665_RS00575) | -

Genes: HMPREF0665_RS07915, HMPREF0665_RS13175, HMPREF0665_RS01195, HMPREF0665_RS08470, HMPREF0665_RS13170, HMPREF0665_RS00575, HMPREF0665_RS13165, HMPREF0665_RS04230, HMPREF0665_RS01225, HMPREF0665_RS09695

Subsystem: Phenylalanine metabolism